Valine, leucine and isoleucine biosynthesis - Staphylococcus aureus subsp. aureus JH9 (MRSA/VISA)
KEGG pathway saj00290
Organism: Staphylococcus aureus subsp. aureus JH9 (MRSA/VISA) (Prokaryotes > Bacteria > Bacilli > Staphylococcus)
The steps and any description are KEGG's general ones. This genome's genes are matched to them by orthology.
Class: Metabolism > Amino acid metabolism

[Valine/isoleucine biosynthesis, pyruvate => valine / 2-oxobutanoate => isoleucine (module M00019, complete in this genome)]
Step 1: Pyruvate => (S)-2-Acetolactate. (S)-2-Acetolactate + CO2 <=> 2 Pyruvate (R00226, EC 2.2.1.6). Catalysed by acetolactate synthase I/II/III large subunit: SaurJH9_2091, SaurJH9_2237; acetolactate synthase I/III small subunit: SaurJH9_2092.
Step 2: (S)-2-Acetolactate <=> 3-Hydroxy-3-methyl-2-oxobutanoic acid (R05071, EC 1.1.1.86). Catalysed by ketol-acid reductoisomerase: SaurJH9_2093.
Step 3: 3-Hydroxy-3-methyl-2-oxobutanoic acid <=> (R)-2,3-Dihydroxy-3-methylbutanoate. (R)-2,3-Dihydroxy-3-methylbutanoate + NADP+ <=> 3-Hydroxy-3-methyl-2-oxobutanoic acid + NADPH + H+ (R04440, EC 1.1.1.86). Catalysed by ketol-acid reductoisomerase: SaurJH9_2093.
- Alternative to steps 2-3: (S)-2-Acetolactate => (R)-2,3-Dihydroxy-3-methylbutanoate. (R)-2,3-Dihydroxy-3-methylbutanoate + NADP+ <=> (S)-2-Acetolactate + NADPH + H+ (R04439, EC 1.1.1.86). Catalysed by ketol-acid reductoisomerase: SaurJH9_2093.
Step 4: (R)-2,3-Dihydroxy-3-methylbutanoate => 3-Methyl-2-oxobutanoic acid. (R)-2,3-Dihydroxy-3-methylbutanoate <=> 3-Methyl-2-oxobutanoic acid + H2O (R04441, EC 4.2.1.9). Catalysed by dihydroxy-acid dehydratase: SaurJH9_2090.
Step 5: 3-Methyl-2-oxobutanoic acid => L-Valine. L-Valine + 2-Oxoglutarate <=> 3-Methyl-2-oxobutanoic acid + L-Glutamate (R01214, EC 2.6.1.42). Catalysed by branched-chain amino acid aminotransferase: SaurJH9_0577.
Step 6: New starting compound: 2-Oxobutanoate => (S)-2-Aceto-2-hydroxybutanoate. Pyruvate + 2-Oxobutanoate <=> (S)-2-Aceto-2-hydroxybutanoate + CO2 (R08648, EC 2.2.1.6). Catalysed by acetolactate synthase I/II/III large subunit: SaurJH9_2091, SaurJH9_2237; acetolactate synthase I/III small subunit: SaurJH9_2092.
Step 7: (S)-2-Aceto-2-hydroxybutanoate <=> (R)-3-Hydroxy-3-methyl-2-oxopentanoate (R05069, EC 1.1.1.86). Catalysed by ketol-acid reductoisomerase: SaurJH9_2093.
Step 8: (R)-3-Hydroxy-3-methyl-2-oxopentanoate <=> (R)-2,3-Dihydroxy-3-methylpentanoate. (R)-2,3-Dihydroxy-3-methylpentanoate + NADP+ <=> (R)-3-Hydroxy-3-methyl-2-oxopentanoate + NADPH + H+ (R05068, EC 1.1.1.86). Catalysed by ketol-acid reductoisomerase: SaurJH9_2093.
Step 9: (R)-2,3-Dihydroxy-3-methylpentanoate => (S)-3-Methyl-2-oxopentanoic acid. (R)-2,3-Dihydroxy-3-methylpentanoate <=> (S)-3-Methyl-2-oxopentanoic acid + H2O (R05070, EC 4.2.1.9). Catalysed by dihydroxy-acid dehydratase: SaurJH9_2090.
Step 10: (S)-3-Methyl-2-oxopentanoic acid => L-Isoleucine. L-Isoleucine + 2-Oxoglutarate <=> (S)-3-Methyl-2-oxopentanoic acid + L-Glutamate (R02199, EC 2.6.1.42). Catalysed by branched-chain amino acid aminotransferase: SaurJH9_0577.

[Leucine biosynthesis, 2-oxoisovalerate => 2-oxoisocaproate (module M00432, complete in this genome)]
Step 1: 3-Methyl-2-oxobutanoic acid + Acetyl-CoA => alpha-Isopropylmalate. alpha-Isopropylmalate + CoA <=> Acetyl-CoA + 3-Methyl-2-oxobutanoic acid + H2O (R01213, EC 2.3.3.13). Catalysed by 2-isopropylmalate synthase: SaurJH9_0976, SaurJH9_2094.
Step 2: alpha-Isopropylmalate <=> (2R,3S)-3-Isopropylmalate. alpha-Isopropylmalate <=> 2-Isopropylmaleate + H2O (R03968, EC 4.2.1.33). Catalysed by 3-isopropylmalate/(R)-2-methylmalate dehydratase large subunit: SaurJH9_2096; 3-isopropylmalate/(R)-2-methylmalate dehydratase small subunit: SaurJH9_2097. Then: (2R,3S)-3-Isopropylmalate <=> 2-Isopropylmaleate + H2O (R04001, EC 4.2.1.33). Catalysed by 3-isopropylmalate/(R)-2-methylmalate dehydratase large subunit: SaurJH9_2096; 3-isopropylmalate/(R)-2-methylmalate dehydratase small subunit: SaurJH9_2097.
Step 3: (2R,3S)-3-Isopropylmalate => 4-Methyl-2-oxopentanoate. (2R,3S)-3-Isopropylmalate + NAD+ <=> (2S)-2-Isopropyl-3-oxosuccinate + NADH + H+ (R04426, EC 1.1.1.85). Catalysed by 3-isopropylmalate dehydrogenase: SaurJH9_2095. Then: 4-Methyl-2-oxopentanoate + CO2 <=> (2S)-2-Isopropyl-3-oxosuccinate (R01652). Non-enzymatic.

[Isoleucine biosynthesis, pyruvate => 2-oxobutanoate (module M00535, partly present)]
Step 1: Pyruvate => (R)-2-Methylmalate. Reaction R07399. No gene is listed for this step.
Step 2: (R)-2-Methylmalate => 2-Methylmaleate. (R)-2-Methylmalate <=> 2-Methylmaleate + H2O (R03896, EC 4.2.1.35). Catalysed by 3-isopropylmalate/(R)-2-methylmalate dehydratase large subunit: SaurJH9_2096; 3-isopropylmalate/(R)-2-methylmalate dehydratase small subunit: SaurJH9_2097.
Step 3: 2-Methylmaleate => D-erythro-3-Methylmalate. 2-Methylmaleate + H2O <=> D-erythro-3-Methylmalate (R03898, EC 4.2.1.35). Catalysed by 3-isopropylmalate/(R)-2-methylmalate dehydratase large subunit: SaurJH9_2096; 3-isopropylmalate/(R)-2-methylmalate dehydratase small subunit: SaurJH9_2097.
Step 4: D-erythro-3-Methylmalate => 2-Oxobutanoate. 2-Oxobutanoate + CO2 + NADH + H+ <=> D-erythro-3-Methylmalate + NAD+ (R00994, EC 1.1.1.85). Catalysed by 3-isopropylmalate dehydrogenase: SaurJH9_2095.

[Further reactions]
- L-Threonine => 2-Oxobutanoate. L-Threonine <=> 2-Oxobutanoate + Ammonia (R00996, EC 4.3.1.19). Catalysed by threonine dehydratase: SaurJH9_1498, SaurJH9_2098.
- L-Leucine <=> 4-Methyl-2-oxopentanoate. L-Leucine + 2-Oxoglutarate <=> 4-Methyl-2-oxopentanoate + L-Glutamate (R01090, EC 2.6.1.42). Catalysed by branched-chain amino acid aminotransferase: SaurJH9_0577.

[Modules complete in this genome]
- Valine/isoleucine biosynthesis, pyruvate => valine / 2-oxobutanoate => isoleucine (M00019)
- Isoleucine biosynthesis, threonine => 2-oxobutanoate => isoleucine (M00570)
- Leucine biosynthesis, 2-oxoisovalerate => 2-oxoisocaproate (M00432)
